One subsystem of lane122s000537_shovill (franciscozorrilla/soil_auxo), a genome-scale metabolic model of an organism or community that the file does not name: 3 reactions and 4 genes.
The model file names no subsystems; reactions are grouped by the subsystem or pathway that their identifiers have in BiGG, VMH, KEGG or MetaCyc, so a group may be only a fragment of its pathway.

- 4-Methyl-2-oxopentanoate + CoA + NAD+ <-> CO2 + Isovaleryl-CoA + NADH in the cytosol. 2-oxoisovalerate dehydrogenase (acylating; 4-methyl-2-oxopentaoate) (EC 1.2.1.25), encoded by contig00003_545 and contig00003_546 and contig00003_547 and contig00003_548.
- 3-Methyl-2-oxobutanoate + CoA + NAD+ -> CO2 + Isobutyryl-CoA + NADH in the cytosol. 2-oxoisovalerate dehydrogenase (acylating; 3-methyl-2-oxobutanoate) (EC 1.2.1.25), encoded by contig00003_545 and contig00003_546 and contig00003_547 and contig00003_548.
- (S)-3-Methyl-2-oxopentanoate + CoA + NAD+ -> 2-Methylbutanoyl-CoA + CO2 + NADH in the cytosol. 2-oxoisovalerate dehydrogenase (acylating; 3-methyl-2-oxopentanoate) (EC 1.2.1.25), encoded by contig00003_545 and contig00003_546 and contig00003_547 and contig00003_548.

Subsystem: Valine, leucine and isoleucine degradation